One subsystem of gapfilled_cpd00034_c0 (C-CoMP-STC/GEM-mit1002), a genome-scale metabolic model of an organism or community that the file does not name: 13 reactions and 13 genes.
The model file names no subsystems; reactions are grouped by the subsystem or pathway that their identifiers have in BiGG, VMH, KEGG or MetaCyc, so a group may be only a fragment of its pathway.

- H2O + Phosphoenolpyruvate + D-Arabinose5-phosphate -> Phosphate + 3-Deoxy-D-manno-octulosonate8-phosphate in the cytosol. phosphoenolpyruvate:D-arabinose-5-phosphate C-(1-carboxyvinyl)transferase (phosphate-hydrolysing, 2-carboxy-2-oxoethyl-forming) (EC 2.5.1.55, 4.1.2.16), encoded by 1456.
- H2O + 3-Deoxy-D-manno-octulosonate8-phosphate -> Phosphate + KDO in the cytosol. 3-Deoxy-D-manno-octulosonate-8-phosphate 8-phosphohydrolase (EC 3.1.3.45), encoded by 811.
- CTP + KDO -> PPi + H+ + CMP-KDO in the cytosol. CTP:3-deoxy-D-manno-octulosonate cytidylyltransferase (EC 2.7.7.38), encoded by 1851.
- CMP-KDO + KDO-lipid IV(A) <-> CMP + H+ + kdo2-lipid iva in the cytosol. CMP-3-deoxy-D-manno-oct-2-ulosonate:(KDO)-lipid IVA 3-deoxy-D-manno-oct-2-ulosonate transferase (EC 2.4.99.13), encoded by 378.
- kdo2-lipid iva + Dodecanoyl-ACP -> Lauroyl-KDO2-lipid IV(A) + ACP in the cytosol. Endotoxin Synthesis (lauroyl transferase) (EC 2.3.1.-, 2.3.1.241), encoded by 2781.
- CMP-KDO + Lipid IV(A) <-> CMP + H+ + KDO-lipid IV(A) in the cytosol. CMP-3-deoxy-D-manno-oct-2-ulosonate:lipid IVA 3-deoxy-D-manno-oct-2-ulosonate transferase (EC 2.4.99.12), encoded by 378.
- ATP + KDO-lipid IV(A) -> ADP + H+ + 4-O-Phospho-alpha-Kdo-(2->6)-lipid IVA in the cytosol. ATP:(KDO)-lipid IVA 3-deoxy-alpha-D-manno-oct-2-ulopyranose 4-phosphotransferase (EC 2.7.1.166), encoded by 55.
- UDP-N-acetylglucosamine + H+ + HMA -> UDP-3-O-(beta-hydroxymyristoyl)-N-acetylglucosamine + ACP in the cytosol. (R)-3-Hydroxytetradecanoly-[acyl-carrier-protein]:UDP-N-acetyl-glucosamine 3-O-(3-hydroxytetradecanoyl)transferase (EC 2.3.1.129), encoded by 989 or 1665.
- H2O + UDP-3-O-(beta-hydroxymyristoyl)-N-acetylglucosamine <-> Acetate + UDP-3-O-(beta-hydroxymyristoyl)-D-glucosamine in the cytosol. UDP-3-O-[(3R)-3-hydroxymyristoyl]-N-acetylglucosamine amidohydrolase (EC 3.5.1.108), encoded by 2916.
- UDP-3-O-(beta-hydroxymyristoyl)-D-glucosamine + HMA -> UDP-2,3-bis(3-hydroxytetradecanoyl)glucosamine + ACP in the cytosol. (3R)-3-hydroxymyristoyl-[acyl-carrier protein]:UDP-3-O-[(3R)-3-hydroxymyristoyl]-alpha-D-glucosamine N-acetyltransferase (EC 2.3.1.191), encoded by 2613.
- UDP-2,3-bis(3-hydroxytetradecanoyl)glucosamine + Lipid X <-> UDP + Lipid A disaccharide in the cytosol. UDP-2,3-bis(3-hydroxytetradecanoyl)glucosamine:2,3-bis-(3-hydroxytetradecanoyl)-alpha-D-glucosaminyl-1-phosphate 2,3-bis(3-hydroxytetradecanoyl)-glucosaminyltransferase (EC 2.4.1.182), encoded by 990.
- ATP + Lipid A disaccharide -> ADP + H+ + Lipid IV(A) in the cytosol. ATP:2,3,2',3'-tetrakis(3-hydroxytetradecanoyl)-D-glucosaminyl-beta-D-1,6-glucosaminyl-alpha-phosphate 4-O'-phosphotransferase (EC 2.7.1.130), encoded by 1849.
- H2O + UDP-2,3-bis(3-hydroxytetradecanoyl)glucosamine -> 2 H+ + UMP + Lipid X in the cytosol. UDP-2,3-bis[(3R)-3-hydroxymyristoyl]-alpha-D-glucosamine 2,3-bis[(3R)-3-hydroxymyristoyl]-beta-D-glucosaminyl 1-phosphate phosphohydrolase (EC 3.6.1.54), encoded by 2417.

Genes: 1849, 1456, 811, 990, 2613, 2916, 1851, 2781, 378, 989, 1665, 2417, 55

Subsystem: Lipopolysaccharide biosynthesis